SRR9206036.asm1 (Gibbons-Lab/2021_microbiome_course_data): Starch and sucrose metabolism
Organism: an organism or community that the file does not name
10 reactions and 11 genes.
The model file names no subsystems; reactions are grouped by the subsystem or pathway that their identifiers have in BiGG, VMH, KEGG or MetaCyc, so a group may be only a fragment of its pathway.

reaction | equation | compartment | EC | gene rule | PMID
Beta-glucosidase | Cellobiose + H2O ⇌ 2 D-Glucose | cytosol | 3.2.1.21, 3.2.1.74 | k141_2_68 or k141_9_109 | -
Maltose 6  phosphate glucosidase | H2O + Maltose 6'-phosphate ⇌ D-Glucose 6-phosphate + D-Glucose | cytosol | 3.2.1.122 | - | -
Beta-glucoside kinase | ATP + Cellobiose + H2O → ADP + D-Glucose 6-phosphate + D-Glucose + H+ | cytosol | - | k141_12_38 | -
RXN-12960 | ATP + Maltose ⇌ ADP + H+ + Alpha-maltose 1-phosphate | cytosol | - | k141_5_27 | -
Maltosyltransferase  4 units specific | 2 Alpha-maltose 1-phosphate → Glycogen 4 units linear glucan + 2 Phosphate | cytosol | - | - | -
1 4 alpha glucan branching enzyme  glyg4n   bglyg4n | Glycogen 4 units linear glucan → Branching glycogen 4 units | cytosol | - | - | -
Glycogen debranching enzyme  bglyg4n   glyg4n | Branching glycogen 4 units → Glycogen 4 units linear glucan | cytosol | - | k141_50_423 | -
Isoamylase | Branching glycogen 4 units + H2O → Maltotetraose | cytosol | - | k141_50_423 | -
Alpha glucosidase | H2O + Maltose → 2 D-Glucose | cytosol | 3.2.1.20 | k141_46_184 or k141_50_137 or k141_5_19 or k141_5_27 or k141_5_28 or k141_5_29 | -
MNXR86162 | Maltose + Phosphate → H2O + Maltose 6'-phosphate | cytosol | - | k141_53_43 | -